One subsystem of KBase model GCF_000063585.1, a genome-scale metabolic model of Clostridium botulinum A str. ATCC 3502: 37 reactions and 62 genes.
The model file names no subsystems; reactions are grouped by the subsystem or pathway that their identifiers have in BiGG, VMH, KEGG or MetaCyc, so a group may be only a fragment of its pathway.

1. Cob(1)alamin transport via ABC system, EC 3.6.3.33
   H2O [cytosol] + ATP [cytosol] + Cbl [extracellular space] => ADP [cytosol] + Phosphate [cytosol] + H+ [cytosol] + Cbl [cytosol]
   Genes: CBO_RS05005 and CBO_RS06695 and CBO_RS01690 and CBO_RS05000 and CBO_RS01685 and CBO_RS04995

2. Lysine/Cadaverine antiporter
   L-Lysine [extracellular space] + H+ [extracellular space] + Cadaverine [cytosol] <=> L-Lysine [cytosol] + H+ [cytosol] + Cadaverine [extracellular space]
   Genes: CBO_RS02825 and CBO_RS02820

3. D-glucosamine transport via PEP:Pyr PTS
   Phosphoenolpyruvate [cytosol] + GLUM [extracellular space] <=> Pyruvate [cytosol] + D-Glucosamine phosphate [cytosol]
   Genes: ptsP

4. D-fructose transport via PEP:Pyr PTS
   Phosphoenolpyruvate [cytosol] + D-Fructose [extracellular space] <=> Pyruvate [cytosol] + D-fructose-1-phosphate [cytosol]
   Genes: ptsP and CBO_RS09775

5. mannitol transport via PEP:Pyr PTS
   Phosphoenolpyruvate [cytosol] + D-Mannitol [extracellular space] <=> Pyruvate [cytosol] + D-mannitol-1-phosphate [cytosol]
   Genes: ptsP

6. maltose transport via PEP:Pyr PTS
   Phosphoenolpyruvate [cytosol] + Maltose [extracellular space] <=> Pyruvate [cytosol] + maltose-6-phosphate [cytosol]
   Genes: CBO_RS01515 and CBO_RS01615 and CBO_RS01560 and ptsP and CBO_RS07935

7. sucrose transport via PEP:Pyr PTS
   Phosphoenolpyruvate [cytosol] + Sucrose [extracellular space] <=> Pyruvate [cytosol] + 6-Phosphosucrose [cytosol]
   Genes: ptsP

8. Galactitol transport via PEP:Pyr PTS
   Phosphoenolpyruvate [cytosol] + Dulcose [extracellular space] <=> Pyruvate [cytosol] + Galactitol 1-phosphate [cytosol]
   Genes: ptsP

9. N-Acetyl-D-glucosamine transport via PEP:Pyr PTS
   Phosphoenolpyruvate [cytosol] + N-Acetyl-D-glucosamine [extracellular space] <=> Pyruvate [cytosol] + N-Acetyl-D-glucosamine 6-phosphate [cytosol]
   Genes: ptsP and nagE

10. arbutin transport via PEP:Pyr PTS
   Phosphoenolpyruvate [cytosol] + Ursin [extracellular space] <=> Pyruvate [cytosol] + Arbutin-6P [cytosol]
   Genes: CBO_RS04535 and CBO_RS03420 and ptsP

11. D-sorbitol transport via PEP:Pyr PTS
   Phosphoenolpyruvate [cytosol] + Sorbitol [extracellular space] <=> Pyruvate [cytosol] + Sorbitol 6-phosphate [cytosol]
   Genes: srlE and ptsP and CBO_RS16890 and srlA

12. D-mannose transport via PEP:Pyr PTS
   Phosphoenolpyruvate [cytosol] + D-Mannose [extracellular space] <=> Pyruvate [cytosol] + D-mannose-6-phosphate [cytosol]
   Genes: CBO_RS13955 or ptsP

13. D-glucose transport via PEP:Pyr PTS
   D-Glucose [extracellular space] + Phosphoenolpyruvate [cytosol] <=> Pyruvate [cytosol] + D-glucose-6-phosphate [cytosol]
   Genes: (CBO_RS13505 and CBO_RS13920 and ptsG and CBO_RS01530) or (CBO_RS13505 and CBO_RS01530 and CBO_RS13920 and ptsP and ptsG) or (CBO_RS01515 and CBO_RS01615 and CBO_RS07935 and CBO_RS01560)

14. trehalose transport via PEP:Pyr PTS
   Phosphoenolpyruvate [cytosol] + TRHL [extracellular space] <=> Pyruvate [cytosol] + Trehalose 6-phosphate [cytosol]
   Genes: ptsP and treP

15. ATP phosphohydrolase (glycerol-3-phosphate-importing), EC 3.6.3.20, 7.6.2.j
   H2O [cytosol] + ATP [cytosol] + Glycerol-3-phosphate [extracellular space] => ADP [cytosol] + Phosphate [cytosol] + H+ [cytosol] + Glycerol-3-phosphate [cytosol]
   Genes: CBO_RS07520 or CBO_RS07535

16. Na+/glutamate symport
   L-Glutamate [extracellular space] + Na+ [extracellular space] <=> L-Glutamate [cytosol] + Na+ [cytosol]
   Genes: CBO_RS01350 or (CBO_RS02995 and CBO_RS09640) or gltS

17. nonpolar-amino-acid-transporting ATPase, EC 3.6.3.22
   H2O [cytosol] + ATP [cytosol] + L-Leucine [extracellular space] => ADP [cytosol] + Phosphate [cytosol] + H+ [cytosol] + L-Leucine [cytosol]
   Genes: CBO_RS02475 or CBO_RS02455 or CBO_RS02465 or CBO_RS02470 or CBO_RS02460

18. arginine/ornithine antiporter
   L-Arginine [extracellular space] + Ornithine [cytosol] <=> L-Arginine [cytosol] + Ornithine [extracellular space]
   Genes: CBO_RS03950 and CBO_RS04800 and CBO_RS13855 and CBO_RS07865 and CBO_RS03325 and CBO_RS18580 and CBO_RS11050

19. nonpolar-amino-acid-transporting ATPase, EC 3.6.3.22
   H2O [cytosol] + ATP [cytosol] + L-Methionine [extracellular space] => ADP [cytosol] + Phosphate [cytosol] + L-Methionine [cytosol] + H+ [cytosol]
   Genes: CBO_RS07455 and CBO_RS05535 and CBO_RS05540 and CBO_RS05530 and CBO_RS07450

20. ethanesulfonate transport via ABC system
   H2O [cytosol] + ATP [cytosol] + ethanesulfonate [extracellular space] => ADP [cytosol] + Phosphate [cytosol] + H+ [cytosol] + ethanesulfonate [cytosol]
   Genes: saoX and CBO_RS06835

21. ATP phosphohydrolase (taurine-importing), EC 3.6.3.36, 3.A.1.17.-
   H2O [cytosol] + ATP [cytosol] + Taurine [extracellular space] => ADP [cytosol] + Phosphate [cytosol] + H+ [cytosol] + Taurine [cytosol]
   Genes: (saoX and CBO_RS06835) or CBO_RS06825

22. 2-dehydro-3-deoxy-D-gluconate transport via proton symport, reversible
   H+ [extracellular space] + 2-keto-3-deoxygluconate [extracellular space] <=> H+ [cytosol] + 2-keto-3-deoxygluconate [cytosol]
   Genes: CBO_RS01410

23. spermidine transport via ABC system, EC 3.6.3.31
   H2O [cytosol] + ATP [cytosol] + Spermidine [extracellular space] => ADP [cytosol] + Phosphate [cytosol] + H+ [cytosol] + Spermidine [cytosol]
   Genes: CBO_RS02985 and CBO_RS05645 and CBO_RS02975 and CBO_RS02980

24. D-xylose transport in via proton symport
   H+ [extracellular space] + Xylose [extracellular space] <=> H+ [cytosol] + Xylose [cytosol]
   Genes: CBO_RS06045

25. D-methionine transport via ABC system, EC 7.4.2.j
   H2O [cytosol] + ATP [cytosol] + D-Methionine [extracellular space] => ADP [cytosol] + Phosphate [cytosol] + H+ [cytosol] + D-Methionine [cytosol]
   Genes: CBO_RS07455 and CBO_RS05535 and CBO_RS05540 and CBO_RS05530 and CBO_RS07450

26. putrescine transport via ABC system, EC 3.6.3.31
   H2O [cytosol] + ATP [cytosol] + Putrescine [extracellular space] => ADP [cytosol] + Phosphate [cytosol] + H+ [cytosol] + Putrescine [cytosol]
   Genes: CBO_RS02985 and CBO_RS05645 and CBO_RS02975 and CBO_RS02980

27. Isethionate transport via ABC system
   H2O [cytosol] + ATP [cytosol] + Isethionate [extracellular space] => ADP [cytosol] + Phosphate [cytosol] + H+ [cytosol] + Isethionate [cytosol]
   Genes: saoX and CBO_RS06835

28. butanesulfonate transport via ABC system
   H2O [cytosol] + ATP [cytosol] + butanesulfonate [extracellular space] => ADP [cytosol] + Phosphate [cytosol] + H+ [cytosol] + butanesulfonate [cytosol]
   Genes: saoX and CBO_RS06835

29. Glycine betaine transport via ABC system, EC 3.A.1.12.-
   H2O [cytosol] + ATP [cytosol] + BET [extracellular space] => ADP [cytosol] + Phosphate [cytosol] + H+ [cytosol] + BET [cytosol]
   Genes: CBO_RS08085

30. nonpolar-amino-acid-transporting ATPase, EC 3.6.3.22
   H2O [cytosol] + ATP [cytosol] + L-Proline [extracellular space] => ADP [cytosol] + Phosphate [cytosol] + H+ [cytosol] + L-Proline [cytosol]
   Genes: CBO_RS08085

31. sulfoacetate transport via ABC system
   H2O [cytosol] + ATP [cytosol] + Sulfoacetate [extracellular space] => ADP [cytosol] + Phosphate [cytosol] + H+ [cytosol] + Sulfoacetate [cytosol]
   Genes: saoX and CBO_RS06835

32. nonpolar-amino-acid-transporting ATPase, EC 3.6.3.22
   H2O [cytosol] + ATP [cytosol] + L-Isoleucine [extracellular space] => ADP [cytosol] + Phosphate [cytosol] + H+ [cytosol] + L-Isoleucine [cytosol]
   Genes: CBO_RS02475 or CBO_RS02455 or CBO_RS02465 or CBO_RS02470 or CBO_RS02460

33. methanesulfonate transport via ABC system
   H2O [cytosol] + ATP [cytosol] + methanesulfonate [extracellular space] => ADP [cytosol] + Phosphate [cytosol] + H+ [cytosol] + methanesulfonate [cytosol]
   Genes: saoX and CBO_RS06835

34. ATP phosphohydrolase (polar-amino-acid-importing), EC 3.6.3.21, 7.4.2.1
   H2O [cytosol] + ATP [cytosol] + L-Glutamine [extracellular space] => ADP [cytosol] + Phosphate [cytosol] + L-Glutamine [cytosol] + H+ [cytosol]
   Genes: CBO_RS07035

35. nonpolar-amino-acid-transporting ATPase, EC 3.6.3.22
   H2O [cytosol] + ATP [cytosol] + L-Valine [extracellular space] => ADP [cytosol] + Phosphate [cytosol] + H+ [cytosol] + L-Valine [cytosol]
   Genes: CBO_RS02475 or CBO_RS02455 or CBO_RS02465 or CBO_RS02470 or CBO_RS02460

36. thiamine transport via ABC system, EC 7.6.2.p
   H2O [cytosol] + ATP [cytosol] + Thiamin [extracellular space] => ADP [cytosol] + Phosphate [cytosol] + H+ [cytosol] + Thiamin [cytosol]
   Genes: CBO_RS09680 and CBO_RS09685

37. manganese transport in via proton symport, EC 2.A.55.-.-
   Mn2+ [extracellular space] + H+ [extracellular space] => Mn2+ [cytosol] + H+ [cytosol]

Genes: CBO_RS05005, CBO_RS06695, CBO_RS01690, CBO_RS05000, CBO_RS01685, CBO_RS04995, CBO_RS02825, CBO_RS02820, ptsP, CBO_RS09775, CBO_RS07520, CBO_RS07535, CBO_RS01350, CBO_RS02995, CBO_RS09640, gltS, CBO_RS02475, CBO_RS02455, CBO_RS02465, CBO_RS02470, CBO_RS02460, CBO_RS03950, CBO_RS04800, CBO_RS13855, CBO_RS07865, CBO_RS03325, CBO_RS18580, CBO_RS11050, CBO_RS01515, CBO_RS01615, CBO_RS01560, CBO_RS07935, CBO_RS07455, CBO_RS05535, CBO_RS05540, CBO_RS05530, CBO_RS07450, saoX, CBO_RS06835, CBO_RS06825, CBO_RS01410, CBO_RS02985, CBO_RS05645, CBO_RS02975, CBO_RS02980, CBO_RS06045, nagE, CBO_RS04535, CBO_RS03420, srlE, CBO_RS16890, srlA, CBO_RS13955, CBO_RS08085, CBO_RS13505, CBO_RS13920, ptsG, CBO_RS01530, treP, CBO_RS07035, CBO_RS09680, CBO_RS09685

Subsystem: Transport, Inner Membrane